Model Exported from COBRA Toolbox (hongzhonglu/yeast_GEM_multi_omics_analysis): Transport [c, erm]
Organism: Saccharomyces cerevisiae S288C
72 reactions and 3 genes.

1. laurate transport, cytoplasm-ER membrane
   laurate (s_1065) ⇌ laurate (s_2832)  (cytoplasm)

2. myristate transport, cytoplasm-ER membrane
   myristate (s_1161) ⇌ myristate (s_2835)  (cytoplasm)

3. palmitate transport, cytoplasm-ER membrane
   palmitate (s_1286) ⇌ palmitate (s_2836)  (cytoplasm)

4. palmitoleate transport, cytoplasm-ER membrane
   palmitoleate (s_1293) ⇌ palmitoleate (s_2837)  (cytoplasm)

5. stearate transport, cytoplasm-ER membrane
   stearate (s_1449) ⇌ stearate (s_2838)  (cytoplasm)

6. oleate transport, cytoplasm-ER membrane
   oleate (s_1260) ⇌ oleate (s_2839)  (cytoplasm)

7. malonyl-CoA transport, cytoplasm-ER membrane
   malonyl-CoA (s_1101) ⇌ malonyl-CoA (s_2782)  (cytoplasm)

8. lauroyl-CoA transport, cytoplasm-ER membrane
   lauroyl-CoA (s_1073) ⇌ lauroyl-CoA (s_2781)  (cytoplasm)

9. myristoyl-CoA transport, cytoplasm-ER membrane
   myristoyl-CoA (s_1176) ⇌ myristoyl-CoA (s_2787)  (cytoplasm)

10. palmitoyl-CoA transport, cytoplasm-ER membrane
   palmitoyl-CoA (s_1302) ⇌ palmitoyl-CoA (s_2789)  (cytoplasm)

11. palmitoleoyl-CoA transport, cytoplasm-ER membrane
   palmitoleoyl-CoA(4-) (s_2877) ⇌ palmitoleoyl-CoA(4-) (s_2819)  (cytoplasm)

12. stearoyl-CoA transport, cytoplasm-ER membrane
   stearoyl-CoA (s_1454) ⇌ stearoyl-CoA (s_2791)  (cytoplasm)

13. oleoyl-CoA transport, cytoplasm-ER membrane
   oleoyl-CoA (s_1262) ⇌ oleoyl-CoA (s_2821)  (cytoplasm)

14. icosanoyl-CoA transport, cytoplasm-ER membrane
   icosanoyl-CoA (s_2878) ⇌ icosanoyl-CoA (s_2793)  (cytoplasm)

15. docosanoyl-CoA transport, cytoplasm-ER membrane
   docosanoyl-CoA (s_2880) ⇌ docosanoyl-CoA (s_2795)  (cytoplasm)

16. tetracosanoyl-CoA transport, cytoplasm-ER membrane
   tetracosanoyl-CoA (s_1479) ⇌ tetracosanoyl-CoA (s_2797)  (cytoplasm)

17. hexacosanoyl-CoA transport, cytoplasm-ER membrane
   hexacosanoyl-CoA (s_0816) ⇌ hexacosanoyl-CoA (s_2816)  (cytoplasm)

18. H+ transport, cytoplasm-ER membrane
   H+ (s_0794) ⇌ H+ (s_2783)  (cytoplasm)

19. H2O transport, cytoplasm-ER membrane
   H2O (s_0803) ⇌ H2O (s_2808)  (cytoplasm)
   Genes: AQY2 [YLL052C] or AQY1 [YPR192W]

20. CO2 transport, cytoplasm-ER membrane
   CO2 (s_0456) ⇌ CO2 (s_2784)  (cytoplasm)

21. coenzyme A transport, cytoplasm-ER membrane
   CoA (s_0529) ⇌ CoA (s_2785)  (cytoplasm)

22. NADPH transport, cytoplasm-ER membrane
   NADPH (s_1212) ⇌ NADPH (s_2799)  (cytoplasm)

23. NADP(+) transport, cytoplasm-ER membrane
   NADP(+) (s_1207) ⇌ NADP(+) (s_2800)  (cytoplasm)

24. O2 transport, cytoplasm-ER membrane
   oxygen (s_1275) ⇌ oxygen (s_2817)  (cytoplasm)

25. NADH transport, cytoplasm-ER membrane
   NADH (s_1203) ⇌ NADH (s_2818)  (cytoplasm)

26. NAD transport, cytoplasm-ER membrane
   NAD (s_1198) ⇌ NAD (s_2820)  (cytoplasm)

27. glycerol 3-phosphate transport, cytoplasm-ER membrane
   glycerol 3-phosphate (s_0767) ⇌ glycerol 3-phosphate (s_2934)  (cytoplasm)

28. dihydroxyacetone phosphate transport, cytoplasm-ER membrane
   dihydroxyacetone phosphate (s_0629) ⇌ dihydroxyacetone phosphate (s_2939)  (cytoplasm)

29. diphosphate transport, cytoplasm-ER membrane
   diphosphate (s_0633) ⇌ diphosphate (s_2834)  (cytoplasm)

30. phosphate transport, cytoplasm-ER membrane
   phosphate (s_1322) ⇌ phosphate (s_2966)  (cytoplasm)

31. CTP transport, cytoplasm-ER membrane
   CTP (s_0539) ⇌ CTP (s_3083)  (cytoplasm)

32. CDP transport, cytoplasm-ER membrane
   CDP (s_0467) ⇌ CDP (s_3215)  (cytoplasm)

33. CMP transport, cytoplasm-ER membrane
   CMP (s_0526) ⇌ CMP (s_3108)  (cytoplasm)

34. CDP-ethanolamine transport, cytoplasm-ER membrane
   CDP-ethanolamine (s_0474) ⇌ CDP-ethanolamine (s_3216)  (cytoplasm)

35. CDP-choline transport, cytoplasm-ER membrane
   CDP-choline (s_0469) ⇌ CDP-choline (s_3217)  (cytoplasm)

36. ATP transport, cytoplasm-ER membrane
   ATP (s_0434) ⇌ ATP (s_2831)  (cytoplasm)

37. AMP transport, cytoplasm-ER membrane
   AMP (s_0423) ⇌ AMP (s_2833)  (cytoplasm)

38. L-serine transport, cytoplasm-ER membrane
   L-serine (s_1039) ⇌ L-serine (s_3107)  (cytoplasm)
   Genes: GAP1 [YKR039W]

39. myo-inositol transport, cytoplasm-ER membrane
   myo-inositol (s_1153) ⇌ myo-inositol (s_3117)  (cytoplasm)

40. S-adenosyl-L-methionine transport, cytoplasm-ER membrane
   S-adenosyl-L-methionine (s_1416) ⇌ S-adenosyl-L-methionine (s_3182)  (cytoplasm)

41. S-adenosyl-L-homocysteine transport, cytoplasm-ER membrane
   S-adenosyl-L-homocysteine (s_1413) ⇌ S-adenosyl-L-homocysteine (s_3183)  (cytoplasm)

42. episterol transport, cytoplasm-ER membrane
   episterol (s_0657) ⇌ episterol (s_3432)  (cytoplasm)

43. fecosterol transport, cytoplasm-ER membrane
   fecosterol (s_0700) ⇌ fecosterol (s_3435)  (cytoplasm)

44. lanosterol transport, cytoplasm-ER membrane
   lanosterol (s_1059) ⇌ lanosterol (s_3438)  (cytoplasm)

45. ergosterol transport, cytoplasm-ER membrane
   ergosterol (s_0666) ⇌ ergosterol (s_3441)  (cytoplasm)

46. zymosterol transport, cytoplasm-ER membrane
   zymosterol (s_1569) ⇌ zymosterol (s_3444)  (cytoplasm)

47. diglyceride (1-16:0, 2-16:1) transport, cytoplasm-ER membrane
   diglyceride (1-16:0, 2-16:1) (s_3497) ⇌ diglyceride (1-16:0, 2-16:1) (s_2967)  (cytoplasm)

48. diglyceride (1-16:1, 2-16:1) transport, cytoplasm-ER membrane
   diglyceride (1-16:1, 2-16:1) (s_3500) ⇌ diglyceride (1-16:1, 2-16:1) (s_2969)  (cytoplasm)

49. diglyceride (1-18:0, 2-16:1) transport, cytoplasm-ER membrane
   diglyceride (1-18:0, 2-16:1) (s_3502) ⇌ diglyceride (1-18:0, 2-16:1) (s_2971)  (cytoplasm)

50. diglyceride (1-18:1, 2-16:1) transport, cytoplasm-ER membrane
   diglyceride (1-18:1, 2-16:1) (s_3504) ⇌ diglyceride (1-18:1, 2-16:1) (s_2973)  (cytoplasm)

51. diglyceride (1-16:0, 2-18:1) transport, cytoplasm-ER membrane
   diglyceride (1-16:0, 2-18:1) (s_3506) ⇌ diglyceride (1-16:0, 2-18:1) (s_2968)  (cytoplasm)

52. diglyceride (1-16:1, 2-18:1) transport, cytoplasm-ER membrane
   diglyceride (1-16:1, 2-18:1) (s_3508) ⇌ diglyceride (1-16:1, 2-18:1) (s_2970)  (cytoplasm)

53. diglyceride (1-18:0, 2-18:1) transport, cytoplasm-ER membrane
   diglyceride (1-18:0, 2-18:1) (s_3510) ⇌ diglyceride (1-18:0, 2-18:1) (s_2972)  (cytoplasm)

54. diglyceride (1-18:1, 2-18:1) transport, cytoplasm-ER membrane
   diglyceride (1-18:1, 2-18:1) (s_3512) ⇌ diglyceride (1-18:1, 2-18:1) (s_2974)  (cytoplasm)

55. 1-phosphatidyl-1D-myo-inositol (1-16:0, 2-16:1) transport, cytoplasm-ER membrane
   1-phosphatidyl-1D-myo-inositol (1-16:0, 2-16:1) (s_3545) ⇌ 1-phosphatidyl-1D-myo-inositol (1-16:0, 2-16:1) (s_3118)  (cytoplasm)

56. 1-phosphatidyl-1D-myo-inositol (1-16:1, 2-16:1) transport, cytoplasm-ER membrane
   1-phosphatidyl-1D-myo-inositol (1-16:1, 2-16:1) (s_3547) ⇌ 1-phosphatidyl-1D-myo-inositol (1-16:1, 2-16:1) (s_3119)  (cytoplasm)

57. 1-phosphatidyl-1D-myo-inositol (1-18:0, 2-16:1) transport, cytoplasm-ER membrane
   1-phosphatidyl-1D-myo-inositol (1-18:0, 2-16:1) (s_3549) ⇌ 1-phosphatidyl-1D-myo-inositol (1-18:0, 2-16:1) (s_3120)  (cytoplasm)

58. 1-phosphatidyl-1D-myo-inositol (1-18:1, 2-16:1) transport, cytoplasm-ER membrane
   1-phosphatidyl-1D-myo-inositol (1-18:1, 2-16:1) (s_3551) ⇌ 1-phosphatidyl-1D-myo-inositol (1-18:1, 2-16:1) (s_3121)  (cytoplasm)

59. 1-phosphatidyl-1D-myo-inositol (1-16:0, 2-18:1) transport, cytoplasm-ER membrane
   1-phosphatidyl-1D-myo-inositol (1-16:0, 2-18:1) (s_3553) ⇌ 1-phosphatidyl-1D-myo-inositol (1-16:0, 2-18:1) (s_3122)  (cytoplasm)

60. 1-phosphatidyl-1D-myo-inositol (1-16:1, 2-18:1) transport, cytoplasm-ER membrane
   1-phosphatidyl-1D-myo-inositol (1-16:1, 2-18:1) (s_3555) ⇌ 1-phosphatidyl-1D-myo-inositol (1-16:1, 2-18:1) (s_3123)  (cytoplasm)

61. 1-phosphatidyl-1D-myo-inositol (1-18:0, 2-18:1) transport, cytoplasm-ER membrane
   1-phosphatidyl-1D-myo-inositol (1-18:0, 2-18:1) (s_3557) ⇌ 1-phosphatidyl-1D-myo-inositol (1-18:0, 2-18:1) (s_3124)  (cytoplasm)

62. 1-phosphatidyl-1D-myo-inositol (1-18:1, 2-18:1) transport, cytoplasm-ER membrane
   1-phosphatidyl-1D-myo-inositol (1-18:1, 2-18:1) (s_3559) ⇌ 1-phosphatidyl-1D-myo-inositol (1-18:1, 2-18:1) (s_3125)  (cytoplasm)

63. sn-glycero-3-phosphocholine transport, ER membrane-cytoplasm
   sn-glycero-3-phosphocholine (s_3447) ⇌ sn-glycero-3-phosphocholine (s_1433)  (cytoplasm)

64. ergosterol ester transport, ER membrane-cytoplasm
   ergosterol ester backbone (s_3709) ⇌ ergosterol ester backbone (s_0672)  (cytoplasm)
   Note: pseudo-reaction part of the SLIMEr formalism (PR #112); units in mg/gDWh

65. phosphatidyl-L-serine transport, ER membrane-cytoplasm
   phosphatidyl-L-serine backbone (s_3710) ⇌ phosphatidyl-L-serine backbone (s_1337)  (cytoplasm)
   Note: pseudo-reaction part of the SLIMEr formalism (PR #112); units in mg/gDWh

66. phosphatidylcholine transport, ER membrane-cytoplasm
   phosphatidylcholine backbone (s_3711) ⇌ phosphatidylcholine backbone (s_1346)  (cytoplasm)
   Note: pseudo-reaction part of the SLIMEr formalism (PR #112); units in mg/gDWh

67. phosphatidylethanolamine transport, ER membrane-cytoplasm
   phosphatidylethanolamine backbone (s_3712) ⇌ phosphatidylethanolamine backbone (s_1351)  (cytoplasm)
   Note: pseudo-reaction part of the SLIMEr formalism (PR #112); units in mg/gDWh

68. triglyceride transport, ER membrane-cytoplasm
   triglyceride backbone (s_3713) ⇌ triglyceride backbone (s_1524)  (cytoplasm)
   Note: pseudo-reaction part of the SLIMEr formalism (PR #112); units in mg/gDWh

69. phosphatidate transport
   phosphatidate backbone (s_3730) → phosphatidate backbone (s_3731)  (cytoplasm)
   Note: pseudo-reaction part of the SLIMEr formalism (PR #112); units in mg/gDWh

70. diglyceride transport
   diglyceride backbone (s_3732) → diglyceride backbone (s_3733)  (cytoplasm)
   Note: pseudo-reaction part of the SLIMEr formalism (PR #112); units in mg/gDWh

71. sn-2-acyl-1-lysophosphatidylinositol transport
   sn-2-acyl-1-lysophosphatidylinositol backbone (s_3734) → sn-2-acyl-1-lysophosphatidylinositol backbone (s_3735)  (cytoplasm)
   Note: pseudo-reaction part of the SLIMEr formalism (PR #112); units in mg/gDWh

72. ATP transport
   ATP (s_0434) + ADP (s_3987) ⇌ ADP (s_0394) + ATP (s_2831)  (cytoplasm)

Genes: AQY2, AQY1, GAP1